MJR8396C (wtscott31/megasphaera-mjr8396c-gem): reductive TCA cycle I
Organism: an organism or community that the file does not name
21 reactions and 8 genes.

reaction | equation | compartment | EC | gene rule | PMID
rxn00248_c0: (S)-malate:NAD+ oxidoreductase | NAD + L-Malate <=> H+ + NADH + Oxaloacetate | cytosol | 1.1.1.37 | - | -
rxn00285_c0: Succinate:CoA ligase (ADP-forming) | ATP + CoA + Succinate <=> Phosphate + ADP + Succinyl-CoA | cytosol | 6.2.1.5 | - | -
rxn00799_c0: (S)-malate hydro-lyase (fumarate-forming) | L-Malate <=> H2O + Fumarate | cytosol | 4.2.1.2 | KQ958206_1_175 | -
rxn00973_c0: citrate hydroxymutase | Citrate <=> Isocitrate | cytosol | 4.2.1.3 | KQ958161_1_123 | -
rxn00198_c0: Isocitrate:NADP+ oxidoreductase (decarboxylating) | NADP + Isocitrate => CO2 + NADPH + 2-Oxoglutarate | cytosol | 1.1.1.42 | KQ958161_1_121 | -
rxn01387_c0: Isocitrate:NADP+ oxidoreductase (decarboxylating) | NADP + Isocitrate <=> H+ + NADPH + Oxalosuccinate | cytosol | 1.1.1.42 | KQ958161_1_121 | -
rxn00199_c0: oxalosuccinate carboxy-lyase (2-oxoglutarate-forming) | H+ + Oxalosuccinate => CO2 + 2-Oxoglutarate | cytosol | 1.1.1.42 | KQ958161_1_121 | -
rxn15278_c0: Isocitrate:NADP+ oxidoreductase | NADP + D-threo-Isocitric acid <=> H+ + NADPH + Oxalosuccinate | cytosol | 1.1.1.42 | KQ958161_1_121 | -
rxn15279_c0: Isocitrate:NADP+ oxidoreductase | NADP + D-erythro-Isocitric acid <=> H+ + NADPH + Oxalosuccinate | cytosol | 1.1.1.42 | KQ958161_1_121 | -
rxn01388_c0: isocitrate hydro-lyase (cis-aconitate-forming) | Isocitrate <=> H2O + cis-Aconitate | cytosol | 4.2.1.3 | KQ958161_1_123 | -
rxn00974_c0: citrate hydro-lyase (cis-aconitate-forming) | Citrate <=> H2O + cis-Aconitate | cytosol | 4.2.1.3 | KQ958161_1_123 | -
rxn15280_c0: isocitrate hydro-lyase (cis-aconitate-forming) | D-threo-Isocitric acid <=> H2O + cis-Aconitate | cytosol | 4.2.1.3 | KQ958161_1_123 | -
rxn15281_c0: isocitrate hydro-lyase (cis-aconitate-forming) | D-erythro-Isocitric acid <=> H2O + cis-Aconitate | cytosol | 4.2.1.3 | KQ958161_1_123 | -
rxn01731_c0: Itaconate:CoA ligase (ADP-forming) | H+ + ATP + CoA + Itaconate <=> Phosphate + ADP + Itaconyl-CoA | cytosol | 6.2.1.5 | - | -
rxn02459_c0: 3-(3,5-Diiodo-4-hydroxyphenyl)lactate:NAD+ oxidoreductase | NAD + 3-(3,5-Diiodo-4-hydroxyphenyl)lactate <=> H+ + NADH + 3,5-Diiodo-4-hydroxyphenylpyruvate | cytosol | 1.1.1.37 | - | -
rxn05938_c0: pyruvate ferredoxin oxidoreductase | H+ + CO2 + Acetyl-CoA + 2 Reducedferredoxin <=> Pyruvate + CoA + 2 Oxidizedferredoxin | cytosol | 1.2.7.1 | KQ958147_1_31 or KQ958154_1_3 or KQ958172_1_34 or KQ958210_1_36 | -
rxn00250_c0: Pyruvate:carbon-dioxide ligase (ADP-forming) | Pyruvate + ATP + H2CO3 => Phosphate + H+ + ADP + Oxaloacetate | cytosol | 6.4.1.1 | KQ958179_1_11 | -
rxn15171_c0: citrate hydroxymutase | Citrate <=> D-threo-Isocitric acid | cytosol | 4.2.1.3 | KQ958161_1_123 | -
rxn15022_c0: Isocitrate:NADP+ oxidoreductase (decarboxylating) | NADP + D-threo-Isocitric acid => CO2 + NADPH + 2-Oxoglutarate | cytosol | 1.1.1.42 | KQ958161_1_121 | -
rxn15172_c0: citrate hydroxymutase | Citrate <=> D-erythro-Isocitric acid | cytosol | 4.2.1.3 | KQ958161_1_123 | -
rxn15023_c0: Isocitrate:NADP+ oxidoreductase (decarboxylating) | NADP + D-erythro-Isocitric acid => CO2 + NADPH + 2-Oxoglutarate | cytosol | 1.1.1.42 | KQ958161_1_121 | -